A KEGG organism pathway
Organism: Achromobacter sp. AONIH1 (Prokaryotes > Bacteria > Betaproteobacteria > Achromobacter)
Genes are placed on KEGG's reference pathway by orthology. The organism may not use every step.

Reactions
Homogentisate => 4-Maleylacetoacetate. Homogentisate + Oxygen <=> 4-Maleylacetoacetate (R02519, EC 1.13.11.5). Catalysed by homogentisate 1,2-dioxygenase: C2U31_00185.
4-Maleylacetoacetate <=> 4-Fumarylacetoacetate (R03181, EC 5.2.1.2). Catalysed by maleylacetoacetate isomerase: maiA (C2U31_14430), maiA (C2U31_07430), maiA (C2U31_25635).
4-Fumarylacetoacetate => Fumarate + Acetoacetate. Acetoacetate + Fumarate <=> 4-Fumarylacetoacetate + H2O (R01364, EC 3.7.1.2). Catalysed by fumarylacetoacetase: fahA (C2U31_00190); fumarylacetoacetate (FAA) hydrolase: C2U31_25630.
Acrylic acid => Propenoyl-CoA. Acetyl-CoA + Acrylic acid <=> Acetate + Propenoyl-CoA (R05509, EC 2.8.3.12). Catalysed by glutaconate CoA-transferase, subunit A: C2U31_26225; glutaconate CoA-transferase, subunit B: C2U31_26220.
Acrylamide => Acrylic acid. Acrylic acid + Ammonia <=> Acrylamide + H2O (R05551, EC 3.5.1.4). Catalysed by amidase: C2U31_13450, C2U31_22285, C2U31_15630, C2U31_15925, C2U31_17680.
Phenylacetaldehyde => Phenylacetic acid. Phenylacetaldehyde + NAD+ + H2O <=> Phenylacetic acid + NADH + H+ (R02536, EC 1.2.1.39). Catalysed by phenylacetaldehyde dehydrogenase: C2U31_25700.
2-Phenylacetamide => Phenylacetic acid. 2-Phenylacetamide + H2O <=> Phenylacetic acid + Ammonia (R02540, EC 3.5.1.4). Catalysed by amidase: C2U31_13450, C2U31_22285, C2U31_15630, C2U31_15925, C2U31_17680.
Phenylacetonitrile => Phenylacetic acid. Phenylacetonitrile + 2 H2O <=> Phenylacetic acid + Ammonia (R07855, EC 3.5.5.1). Catalysed by nitrilase: C2U31_11725, C2U31_07085.

Compounds on the reference map, across all species
Fumarate; Acetoacetate; (S)-Lactate; Acrylic acid; Homogentisate; 2-Hydroxy-2,4-pentadienoate; Phenylacetaldehyde; Lactoyl-CoA; Propenoyl-CoA; 4-Maleylacetoacetate; 4-Fumarylacetoacetate; Acrylamide; Acrylonitrile; 2-Phenylacetamide; 3-Hydroxyphenylacetate; 2-Hydroxyphenylacetate; Styrene; Styrene-cis-2,3-dihydrodiol; 3-Vinylcatechol; Phenylacetic acid; 2-Hydroxy-6-oxoocta-2,4,7-trienoate; Phenylacetonitrile; (Z)-Phenylacetaldehyde oxime; (S)-2-Phenyloxirane

This pathway is Styrene degradation - Achromobacter sp. AONIH1.
KEGG pathway achr00643
Class: Metabolism > Xenobiotics biodegradation and metabolism

Related pathways
Citrate cycle (TCA cycle); Phenylalanine metabolism; Benzoate degradation; Pyruvate metabolism; Propanoate metabolism; Ethylbenzene degradation
